reductive acetyl coenzyme A pathway I (homoacetogenic bacteria) in Haemophilus parainfluenzae ATCC 33392
Subsystem of Generated by homology with MetaCyc database (JunGeng/Microbiota-D3), a genome-scale metabolic model of Haemophilus parainfluenzae ATCC 33392. It holds 3 reactions and 2 genes.

1. 5,10-methylenetetrahydrofolate reductase;methylene tetrahydrofolate reductase, EC 1.5.1.20
   (-)CH2H4folate + NADH + H+ → 5-METHYL-THF-GLU-N + NAD+  (system)
   Genes: metF

2. NADP-dependent methylene tetrahydrofolate dehydrogenase;NADP+-dependent methylenetetrahydrofolate dehydrogenase;NADP-dependent methylenetetrahydrofolate dehydrogenase;5,10-methylenetetrahydrofolate:NADP+ oxidoreductase, EC 1.5.1.5
   (-)CH2H4folate + NADP+ ⇌ 5-10-METHENYL-THF-GLU-N + NADPH  (system)
   Genes: folD

3. methenyl tetrahydrofolate cyclohydrolase;methenyltetrahydrofolate cyclohydrolase;5,10-methenyltetrahydrofolate 5-hydrolase (decyclizing);5,10-methenyl-tetrahydropteroyl-[gamma-Glu] 5-hydrolase (decyclizing), EC 3.5.4.9
   5-10-METHENYL-THF-GLU-N + H2O ⇌ FORMYL-THF-GLU-N + H+  (system)
   Genes: folD